Pathway: Fatty acid metabolism - Propithecus coquereli (Coquerel's sifaka) (part 1 of 2)
KEGG pathway pcoq01212
Organism: Propithecus coquereli (Coquerel's sifaka) (Eukaryotes > Animals > Mammals > Primates)
The steps and any description are KEGG's general ones. This genome's genes are matched to them by orthology.
Class: Pathway map

Fatty acid biosynthesis, elongation (module M00083, complete in this genome)
(1) Acetyl-[acyl-carrier protein] + Malonyl-[acyl-carrier protein] => Acetoacetyl-[acp]. Acetyl-[acyl-carrier protein] + Malonyl-[acyl-carrier protein] <=> Acetoacetyl-[acp] + CO2 + Acyl-carrier protein (R04355, EC 2.3.1.179, 2.3.1.85). Catalysed by fatty acid synthase, animal type: FASN (105820046); 3-oxoacyl-[acyl-carrier-protein] synthase II: OXSM (105810552).
(2) Acetoacetyl-[acp] => (3R)-3-Hydroxybutanoyl-[acyl-carrier protein]. (3R)-3-Hydroxybutanoyl-[acyl-carrier protein] + NADP+ <=> Acetoacetyl-[acp] + NADPH + H+ (R04533, EC 2.3.1.85, 1.1.1.-). Catalysed by fatty acid synthase, animal type: FASN; carbonyl reductase 4 / 3-oxoacyl-[acyl-carrier protein] reductase beta subunit: CBR4 (105820594).
(3) (3R)-3-Hydroxybutanoyl-[acyl-carrier protein] => But-2-enoyl-[acyl-carrier protein]. (3R)-3-Hydroxybutanoyl-[acyl-carrier protein] <=> But-2-enoyl-[acyl-carrier protein] + H2O (R04428, EC 2.3.1.85, 4.2.1.-). Catalysed by fatty acid synthase, animal type: FASN; 3-hydroxyacyl-thioester dehydratase, animal type: RPP14 (105805890).
(4) But-2-enoyl-[acyl-carrier protein] => Butyryl-[acp]. Butyryl-[acp] + NADP+ <=> But-2-enoyl-[acyl-carrier protein] + NADPH + H+ (R04430, EC 2.3.1.85, 1.3.1.-). Catalysed by fatty acid synthase, animal type: FASN; mitochondrial enoyl-[acyl-carrier protein] reductase / trans-2-enoyl-CoA reductase: MECR (105811704).
(5) Butyryl-[acp] + Malonyl-[acyl-carrier protein] => 3-Oxohexanoyl-[acp]. Butyryl-[acp] + Malonyl-[acyl-carrier protein] <=> 3-Oxohexanoyl-[acp] + CO2 + Acyl-carrier protein (R04952, EC 2.3.1.179, 2.3.1.85). Catalysed by fatty acid synthase, animal type: FASN; 3-oxoacyl-[acyl-carrier-protein] synthase II: OXSM.
(6) 3-Oxohexanoyl-[acp] => (3R)-3-Hydroxyhexanoyl-[acyl-carrier protein]. (3R)-3-Hydroxyhexanoyl-[acyl-carrier protein] + NADP+ <=> 3-Oxohexanoyl-[acp] + NADPH + H+ (R04953, EC 2.3.1.85, 1.1.1.-). Catalysed by fatty acid synthase, animal type: FASN; carbonyl reductase 4 / 3-oxoacyl-[acyl-carrier protein] reductase beta subunit: CBR4.
(7) (3R)-3-Hydroxyhexanoyl-[acyl-carrier protein] => trans-Hex-2-enoyl-[acp]. (3R)-3-Hydroxyhexanoyl-[acyl-carrier protein] <=> trans-Hex-2-enoyl-[acp] + H2O (R04954, EC 2.3.1.85, 4.2.1.-). Catalysed by fatty acid synthase, animal type: FASN; 3-hydroxyacyl-thioester dehydratase, animal type: RPP14.
(8) trans-Hex-2-enoyl-[acp] => Hexanoyl-[acp]. Hexanoyl-[acp] + NADP+ <=> trans-Hex-2-enoyl-[acp] + NADPH + H+ (R04956, EC 2.3.1.85, 1.3.1.-). Catalysed by fatty acid synthase, animal type: FASN; mitochondrial enoyl-[acyl-carrier protein] reductase / trans-2-enoyl-CoA reductase: MECR.
(9) Hexanoyl-[acp] + Malonyl-[acyl-carrier protein] => 3-Oxooctanoyl-[acp]. Hexanoyl-[acp] + Malonyl-[acyl-carrier protein] <=> 3-Oxooctanoyl-[acp] + CO2 + Acyl-carrier protein (R04957, EC 2.3.1.179, 2.3.1.85). Catalysed by fatty acid synthase, animal type: FASN; 3-oxoacyl-[acyl-carrier-protein] synthase II: OXSM.
(10) 3-Oxooctanoyl-[acp] => (3R)-3-Hydroxyoctanoyl-[acyl-carrier protein]. (3R)-3-Hydroxyoctanoyl-[acyl-carrier protein] + NADP+ <=> 3-Oxooctanoyl-[acp] + NADPH + H+ (R04536, EC 2.3.1.85, 1.1.1.-). Catalysed by fatty acid synthase, animal type: FASN; carbonyl reductase 4 / 3-oxoacyl-[acyl-carrier protein] reductase beta subunit: CBR4.
(11) (3R)-3-Hydroxyoctanoyl-[acyl-carrier protein] => trans-Oct-2-enoyl-[acp]. (3R)-3-Hydroxyoctanoyl-[acyl-carrier protein] <=> trans-Oct-2-enoyl-[acp] + H2O (R04537, EC 2.3.1.85, 4.2.1.-). Catalysed by fatty acid synthase, animal type: FASN; 3-hydroxyacyl-thioester dehydratase, animal type: RPP14.
(12) trans-Oct-2-enoyl-[acp] => Octanoyl-[acp]. Octanoyl-[acp] + NADP+ <=> trans-Oct-2-enoyl-[acp] + NADPH + H+ (R04959, EC 2.3.1.85, 1.3.1.-). Catalysed by fatty acid synthase, animal type: FASN; mitochondrial enoyl-[acyl-carrier protein] reductase / trans-2-enoyl-CoA reductase: MECR.
(13) Octanoyl-[acp] + Malonyl-[acyl-carrier protein] => 3-Oxodecanoyl-[acp]. Octanoyl-[acp] + Malonyl-[acyl-carrier protein] <=> 3-Oxodecanoyl-[acp] + CO2 + Acyl-carrier protein (R04960, EC 2.3.1.179, 2.3.1.85). Catalysed by fatty acid synthase, animal type: FASN; 3-oxoacyl-[acyl-carrier-protein] synthase II: OXSM.
(14) 3-Oxodecanoyl-[acp] => (3R)-3-Hydroxydecanoyl-[acyl-carrier protein]. (3R)-3-Hydroxydecanoyl-[acyl-carrier protein] + NADP+ <=> 3-Oxodecanoyl-[acp] + NADPH (R04534, EC 2.3.1.85, 1.1.1.-). Catalysed by fatty acid synthase, animal type: FASN; carbonyl reductase 4 / 3-oxoacyl-[acyl-carrier protein] reductase beta subunit: CBR4.
(15) (3R)-3-Hydroxydecanoyl-[acyl-carrier protein] => trans-Dec-2-enoyl-[acp]. (3R)-3-Hydroxydecanoyl-[acyl-carrier protein] <=> trans-Dec-2-enoyl-[acp] + H2O (R04535, EC 2.3.1.85, 4.2.1.-). Catalysed by fatty acid synthase, animal type: FASN; 3-hydroxyacyl-thioester dehydratase, animal type: RPP14.
(16) trans-Dec-2-enoyl-[acp] => Decanoyl-[acp]. Decanoyl-[acp] + NADP+ <=> trans-Dec-2-enoyl-[acp] + NADPH + H+ (R04962, EC 2.3.1.85, 1.3.1.-). Catalysed by fatty acid synthase, animal type: FASN; mitochondrial enoyl-[acyl-carrier protein] reductase / trans-2-enoyl-CoA reductase: MECR.
(17) Decanoyl-[acp] + Malonyl-[acyl-carrier protein] => 3-Oxododecanoyl-[acp]. Decanoyl-[acp] + Malonyl-[acyl-carrier protein] <=> 3-Oxododecanoyl-[acp] + CO2 + Acyl-carrier protein (R04963, EC 2.3.1.179, 2.3.1.85). Catalysed by fatty acid synthase, animal type: FASN; 3-oxoacyl-[acyl-carrier-protein] synthase II: OXSM.
(18) 3-Oxododecanoyl-[acp] => (3R)-3-Hydroxydodecanoyl-[acyl-carrier protein]. (3R)-3-Hydroxydodecanoyl-[acyl-carrier protein] + NADP+ <=> 3-Oxododecanoyl-[acp] + NADPH + H+ (R04964, EC 2.3.1.85, 1.1.1.-). Catalysed by fatty acid synthase, animal type: FASN; carbonyl reductase 4 / 3-oxoacyl-[acyl-carrier protein] reductase beta subunit: CBR4.
(19) (3R)-3-Hydroxydodecanoyl-[acyl-carrier protein] => trans-Dodec-2-enoyl-[acp]. (3R)-3-Hydroxydodecanoyl-[acyl-carrier protein] <=> trans-Dodec-2-enoyl-[acp] + H2O (R04965, EC 2.3.1.85, 4.2.1.-). Catalysed by fatty acid synthase, animal type: FASN; 3-hydroxyacyl-thioester dehydratase, animal type: RPP14.
(20) trans-Dodec-2-enoyl-[acp] => Dodecanoyl-[acyl-carrier protein]. Dodecanoyl-[acyl-carrier protein] + NADP+ <=> trans-Dodec-2-enoyl-[acp] + NADPH + H+ (R04725, EC 2.3.1.85, 1.3.1.-). Catalysed by fatty acid synthase, animal type: FASN; mitochondrial enoyl-[acyl-carrier protein] reductase / trans-2-enoyl-CoA reductase: MECR.
(21) Dodecanoyl-[acyl-carrier protein] + Malonyl-[acyl-carrier protein] => 3-Oxotetradecanoyl-[acp]. Dodecanoyl-[acyl-carrier protein] + Malonyl-[acyl-carrier protein] <=> 3-Oxotetradecanoyl-[acp] + CO2 + Acyl-carrier protein (R04726, EC 2.3.1.179, 2.3.1.85). Catalysed by fatty acid synthase, animal type: FASN; 3-oxoacyl-[acyl-carrier-protein] synthase II: OXSM.
(22) 3-Oxotetradecanoyl-[acp] => (3R)-3-Hydroxytetradecanoyl-[acyl-carrier protein]. (3R)-3-Hydroxytetradecanoyl-[acyl-carrier protein] + NADP+ <=> 3-Oxotetradecanoyl-[acp] + NADPH + H+ (R04566, EC 2.3.1.85, 1.1.1.-). Catalysed by fatty acid synthase, animal type: FASN; carbonyl reductase 4 / 3-oxoacyl-[acyl-carrier protein] reductase beta subunit: CBR4.
(23) (3R)-3-Hydroxytetradecanoyl-[acyl-carrier protein] => trans-Tetradec-2-enoyl-[acp]. (3R)-3-Hydroxytetradecanoyl-[acyl-carrier protein] <=> trans-Tetradec-2-enoyl-[acp] + H2O (R04568, EC 2.3.1.85, 4.2.1.-). Catalysed by fatty acid synthase, animal type: FASN; 3-hydroxyacyl-thioester dehydratase, animal type: RPP14.
(24) trans-Tetradec-2-enoyl-[acp] => Tetradecanoyl-[acp]. Tetradecanoyl-[acp] + NADP+ <=> trans-Tetradec-2-enoyl-[acp] + NADPH + H+ (R04967, EC 2.3.1.85, 1.3.1.-). Catalysed by fatty acid synthase, animal type: FASN; mitochondrial enoyl-[acyl-carrier protein] reductase / trans-2-enoyl-CoA reductase: MECR.
(25) Tetradecanoyl-[acp] + Malonyl-[acyl-carrier protein] => 3-Oxohexadecanoyl-[acp]. Tetradecanoyl-[acp] + Malonyl-[acyl-carrier protein] <=> 3-Oxohexadecanoyl-[acp] + CO2 + Acyl-carrier protein (R04968, EC 2.3.1.179, 2.3.1.85). Catalysed by fatty acid synthase, animal type: FASN; 3-oxoacyl-[acyl-carrier-protein] synthase II: OXSM.
(26) 3-Oxohexadecanoyl-[acp] => (3R)-3-Hydroxypalmitoyl-[acyl-carrier protein]. (3R)-3-Hydroxypalmitoyl-[acyl-carrier protein] + NADP+ <=> 3-Oxohexadecanoyl-[acp] + NADPH + H+ (R04543, EC 2.3.1.85, 1.1.1.-). Catalysed by fatty acid synthase, animal type: FASN; carbonyl reductase 4 / 3-oxoacyl-[acyl-carrier protein] reductase beta subunit: CBR4.
(27) (3R)-3-Hydroxypalmitoyl-[acyl-carrier protein] => trans-Hexadec-2-enoyl-[acp]. (3R)-3-Hydroxypalmitoyl-[acyl-carrier protein] <=> trans-Hexadec-2-enoyl-[acp] + H2O (R04544, EC 2.3.1.85, 4.2.1.-). Catalysed by fatty acid synthase, animal type: FASN; 3-hydroxyacyl-thioester dehydratase, animal type: RPP14.
(28) trans-Hexadec-2-enoyl-[acp] => Hexadecanoyl-[acp]. Hexadecanoyl-[acp] + NADP+ <=> trans-Hexadec-2-enoyl-[acp] + NADPH + H+ (R04970, EC 2.3.1.85, 1.3.1.-). Catalysed by fatty acid synthase, animal type: FASN; mitochondrial enoyl-[acyl-carrier protein] reductase / trans-2-enoyl-CoA reductase: MECR.

beta-Oxidation (module M00087, complete in this genome)
(1) Palmitoyl-CoA => trans-Hexadec-2-enoyl-CoA. Palmitoyl-CoA + FAD <=> trans-Hexadec-2-enoyl-CoA + FADH2 (R01279, EC 1.3.3.6, 1.3.8.7, 1.3.8.8, 1.3.8.9). Catalysed by acyl-CoA oxidase: ACOX3 (105818917), ACOX1 (105824705); acyl-CoA dehydrogenase: ACADM (105823860); long-chain-acyl-CoA dehydrogenase: ACADL (105823951); very long chain acyl-CoA dehydrogenase: ACADVL (105819433).
(2) trans-Hexadec-2-enoyl-CoA <=> (S)-3-Hydroxyhexadecanoyl-CoA. (S)-3-Hydroxyhexadecanoyl-CoA <=> trans-Hexadec-2-enoyl-CoA + H2O (R04738, EC 4.2.1.17). Catalysed by enoyl-CoA hydratase: ECHS1 (105823476); enoyl-CoA hydratase / 3-hydroxyacyl-CoA dehydrogenase / 3,2-trans-enoyl-CoA isomerase: EHHADH (105808288); enoyl-CoA hydratase / long-chain 3-hydroxyacyl-CoA dehydrogenase: HADHA (105816928).
(3) (S)-3-Hydroxyhexadecanoyl-CoA <=> 3-Oxopalmitoyl-CoA. (S)-3-Hydroxyhexadecanoyl-CoA + NAD+ <=> 3-Oxopalmitoyl-CoA + NADH + H+ (R04737, EC 1.1.1.211, 1.1.1.35). Catalysed by 3-hydroxyacyl-CoA dehydrogenase: HADH (105818970); enoyl-CoA hydratase / 3-hydroxyacyl-CoA dehydrogenase / 3,2-trans-enoyl-CoA isomerase: EHHADH; enoyl-CoA hydratase / long-chain 3-hydroxyacyl-CoA dehydrogenase: HADHA.
(4) 3-Oxopalmitoyl-CoA <=> Tetradecanoyl-CoA + Acetyl-CoA. Tetradecanoyl-CoA + Acetyl-CoA <=> CoA + 3-Oxopalmitoyl-CoA (R03991, EC 2.3.1.16). Catalysed by acetyl-CoA acyltransferase 2: ACAA2 (105808881); acetyl-CoA acyltransferase: HADHB (105816867); acetyl-CoA acyltransferase 1: ACAA1 (105827598).
(5) Tetradecanoyl-CoA => trans-Tetradec-2-enoyl-CoA. Tetradecanoyl-CoA + FAD <=> trans-Tetradec-2-enoyl-CoA + FADH2 (R03990, EC 1.3.3.6, 1.3.8.7, 1.3.8.8, 1.3.8.9). Catalysed by acyl-CoA oxidase: ACOX3, ACOX1; acyl-CoA dehydrogenase: ACADM; long-chain-acyl-CoA dehydrogenase: ACADL; very long chain acyl-CoA dehydrogenase: ACADVL.
(6) trans-Tetradec-2-enoyl-CoA <=> (S)-3-Hydroxytetradecanoyl-CoA. (S)-3-Hydroxytetradecanoyl-CoA <=> trans-Tetradec-2-enoyl-CoA + H2O (R04740, EC 4.2.1.17). Catalysed by enoyl-CoA hydratase: ECHS1; enoyl-CoA hydratase / 3-hydroxyacyl-CoA dehydrogenase / 3,2-trans-enoyl-CoA isomerase: EHHADH; enoyl-CoA hydratase / long-chain 3-hydroxyacyl-CoA dehydrogenase: HADHA.
(7) (S)-3-Hydroxytetradecanoyl-CoA <=> 3-Oxotetradecanoyl-CoA. (S)-3-Hydroxytetradecanoyl-CoA + NAD+ <=> 3-Oxotetradecanoyl-CoA + NADH (R04739, EC 1.1.1.211, 1.1.1.35). Catalysed by 3-hydroxyacyl-CoA dehydrogenase: HADH; enoyl-CoA hydratase / 3-hydroxyacyl-CoA dehydrogenase / 3,2-trans-enoyl-CoA isomerase: EHHADH; enoyl-CoA hydratase / long-chain 3-hydroxyacyl-CoA dehydrogenase: HADHA.
(8) 3-Oxotetradecanoyl-CoA <=> Lauroyl-CoA + Acetyl-CoA. Lauroyl-CoA + Acetyl-CoA <=> CoA + 3-Oxotetradecanoyl-CoA (R03858, EC 2.3.1.16). Catalysed by acetyl-CoA acyltransferase 2: ACAA2; acetyl-CoA acyltransferase: HADHB; acetyl-CoA acyltransferase 1: ACAA1.
(9) Lauroyl-CoA => 2-trans-Dodecenoyl-CoA. Lauroyl-CoA + FAD <=> 2-trans-Dodecenoyl-CoA + FADH2 (R03857, EC 1.3.3.6, 1.3.8.7, 1.3.8.8). Catalysed by acyl-CoA oxidase: ACOX3, ACOX1; acyl-CoA dehydrogenase: ACADM; long-chain-acyl-CoA dehydrogenase: ACADL.
(10) 2-trans-Dodecenoyl-CoA <=> (S)-3-Hydroxydodecanoyl-CoA. (S)-3-Hydroxydodecanoyl-CoA <=> 2-trans-Dodecenoyl-CoA + H2O (R04170, EC 4.2.1.17). Catalysed by enoyl-CoA hydratase: ECHS1; enoyl-CoA hydratase / 3-hydroxyacyl-CoA dehydrogenase / 3,2-trans-enoyl-CoA isomerase: EHHADH; enoyl-CoA hydratase / long-chain 3-hydroxyacyl-CoA dehydrogenase: HADHA.
(11) (S)-3-Hydroxydodecanoyl-CoA <=> 3-Oxododecanoyl-CoA. (S)-3-Hydroxydodecanoyl-CoA + NAD+ <=> 3-Oxododecanoyl-CoA + NADH + H+ (R04741, EC 1.1.1.211, 1.1.1.35). Catalysed by 3-hydroxyacyl-CoA dehydrogenase: HADH; enoyl-CoA hydratase / 3-hydroxyacyl-CoA dehydrogenase / 3,2-trans-enoyl-CoA isomerase: EHHADH; enoyl-CoA hydratase / long-chain 3-hydroxyacyl-CoA dehydrogenase: HADHA.
(12) 3-Oxododecanoyl-CoA <=> Decanoyl-CoA + Acetyl-CoA. Decanoyl-CoA + Acetyl-CoA <=> CoA + 3-Oxododecanoyl-CoA (R04742, EC 2.3.1.16). Catalysed by acetyl-CoA acyltransferase 2: ACAA2; acetyl-CoA acyltransferase: HADHB; acetyl-CoA acyltransferase 1: ACAA1.
(13) Decanoyl-CoA => trans-Dec-2-enoyl-CoA. Decanoyl-CoA + FAD <=> trans-Dec-2-enoyl-CoA + FADH2 (R04754, EC 1.3.3.6, 1.3.8.7, 1.3.8.8). Catalysed by acyl-CoA oxidase: ACOX3, ACOX1; acyl-CoA dehydrogenase: ACADM; long-chain-acyl-CoA dehydrogenase: ACADL.
(14) trans-Dec-2-enoyl-CoA <=> (S)-Hydroxydecanoyl-CoA. (S)-Hydroxydecanoyl-CoA <=> trans-Dec-2-enoyl-CoA + H2O (R04744, EC 4.2.1.17). Catalysed by enoyl-CoA hydratase: ECHS1; enoyl-CoA hydratase / 3-hydroxyacyl-CoA dehydrogenase / 3,2-trans-enoyl-CoA isomerase: EHHADH; enoyl-CoA hydratase / long-chain 3-hydroxyacyl-CoA dehydrogenase: HADHA.
(15) (S)-Hydroxydecanoyl-CoA <=> 3-Oxodecanoyl-CoA. (S)-Hydroxydecanoyl-CoA + NAD+ <=> 3-Oxodecanoyl-CoA + NADH + H+ (R04743, EC 1.1.1.211, 1.1.1.35). Catalysed by 3-hydroxyacyl-CoA dehydrogenase: HADH; enoyl-CoA hydratase / 3-hydroxyacyl-CoA dehydrogenase / 3,2-trans-enoyl-CoA isomerase: EHHADH; enoyl-CoA hydratase / long-chain 3-hydroxyacyl-CoA dehydrogenase: HADHA.
(16) 3-Oxodecanoyl-CoA <=> Octanoyl-CoA + Acetyl-CoA. Octanoyl-CoA + Acetyl-CoA <=> CoA + 3-Oxodecanoyl-CoA (R03778, EC 2.3.1.16). Catalysed by acetyl-CoA acyltransferase 2: ACAA2; acetyl-CoA acyltransferase: HADHB; acetyl-CoA acyltransferase 1: ACAA1.
(17) Octanoyl-CoA => trans-Oct-2-enoyl-CoA. Octanoyl-CoA + FAD <=> trans-Oct-2-enoyl-CoA + FADH2 (R03777, EC 1.3.3.6, 1.3.8.7, 1.3.8.8). Catalysed by acyl-CoA oxidase: ACOX3, ACOX1; acyl-CoA dehydrogenase: ACADM; long-chain-acyl-CoA dehydrogenase: ACADL.
(18) trans-Oct-2-enoyl-CoA <=> (S)-3-Hydroxyoctanoyl-CoA. (S)-3-Hydroxyoctanoyl-CoA <=> trans-Oct-2-enoyl-CoA + H2O (R04746, EC 4.2.1.17). Catalysed by enoyl-CoA hydratase: ECHS1; enoyl-CoA hydratase / 3-hydroxyacyl-CoA dehydrogenase / 3,2-trans-enoyl-CoA isomerase: EHHADH; enoyl-CoA hydratase / long-chain 3-hydroxyacyl-CoA dehydrogenase: HADHA.
(19) (S)-3-Hydroxyoctanoyl-CoA <=> 3-Oxooctanoyl-CoA. (S)-3-Hydroxyoctanoyl-CoA + NAD+ <=> 3-Oxooctanoyl-CoA + NADH + H+ (R04745, EC 1.1.1.211, 1.1.1.35). Catalysed by 3-hydroxyacyl-CoA dehydrogenase: HADH; enoyl-CoA hydratase / 3-hydroxyacyl-CoA dehydrogenase / 3,2-trans-enoyl-CoA isomerase: EHHADH; enoyl-CoA hydratase / long-chain 3-hydroxyacyl-CoA dehydrogenase: HADHA.
(20) 3-Oxooctanoyl-CoA <=> Hexanoyl-CoA + Acetyl-CoA. Hexanoyl-CoA + Acetyl-CoA <=> CoA + 3-Oxooctanoyl-CoA (R04747, EC 2.3.1.16). Catalysed by acetyl-CoA acyltransferase 2: ACAA2; acetyl-CoA acyltransferase: HADHB; acetyl-CoA acyltransferase 1: ACAA1.
(21) Hexanoyl-CoA => trans-Hex-2-enoyl-CoA. Hexanoyl-CoA + FAD <=> trans-Hex-2-enoyl-CoA + FADH2 (R04751, EC 1.3.3.6, 1.3.8.1, 1.3.8.5, 1.3.8.7, 1.3.8.8). Catalysed by acyl-CoA oxidase: ACOX3, ACOX1; butyryl-CoA dehydrogenase: ACADS (105815089); acyl-CoA dehydrogenase: ACADM; long-chain-acyl-CoA dehydrogenase: ACADL; short-chain 2-methylacyl-CoA dehydrogenase: ACADSB (105808716).
(22) trans-Hex-2-enoyl-CoA <=> (S)-Hydroxyhexanoyl-CoA. (S)-Hydroxyhexanoyl-CoA <=> trans-Hex-2-enoyl-CoA + H2O (R04749, EC 4.2.1.17). Catalysed by enoyl-CoA hydratase: ECHS1; enoyl-CoA hydratase / 3-hydroxyacyl-CoA dehydrogenase / 3,2-trans-enoyl-CoA isomerase: EHHADH; enoyl-CoA hydratase / long-chain 3-hydroxyacyl-CoA dehydrogenase: HADHA.
(23) (S)-Hydroxyhexanoyl-CoA <=> 3-Oxohexanoyl-CoA. (S)-Hydroxyhexanoyl-CoA + NAD+ <=> 3-Oxohexanoyl-CoA + NADH + H+ (R04748, EC 1.1.1.211, 1.1.1.35). Catalysed by 3-hydroxyacyl-CoA dehydrogenase: HADH; enoyl-CoA hydratase / 3-hydroxyacyl-CoA dehydrogenase / 3,2-trans-enoyl-CoA isomerase: EHHADH; enoyl-CoA hydratase / long-chain 3-hydroxyacyl-CoA dehydrogenase: HADHA.
(24) 3-Oxohexanoyl-CoA <=> Butanoyl-CoA + Acetyl-CoA. Acetyl-CoA + Butanoyl-CoA <=> CoA + 3-Oxohexanoyl-CoA (R01177, EC 2.3.1.16, 2.3.1.9). Catalysed by acetyl-CoA C-acetyltransferase: ACAT2 (105812391), ACAT1 (105822278); acetyl-CoA acyltransferase 2: ACAA2; acetyl-CoA acyltransferase: HADHB; acetyl-CoA acyltransferase 1: ACAA1.
